1834207.0 (lanl/friendlyNets): Amino sugar and nucleotide sugar metabolism
Organism: Erysipelotrichaceae bacterium I46
12 reactions and 21 genes.
The model file names no subsystems; reactions are grouped by the subsystem or pathway that their identifiers have in BiGG, VMH, KEGG or MetaCyc, so a group may be only a fragment of its pathway.

reaction | equation | compartment | EC | gene rule | PMID
N-acetylmuramate 6-phosphate hydro-lyase (N-acetyl-D-glucosamine 6-phosphate forming) | MurNAc 6-phosphate + H2O <=> D-Lactate + H+ + N-Acetyl-D-glucosamine 6-phosphate | cytosol | 4.2.1.126 | WP_065530382.1 | -
N-Acetyl-D-glucosamine-6-phosphate amidohydrolase | N-Acetyl-D-glucosamine 6-phosphate + H2O <=> Acetate + D-Glucosamine phosphate | cytosol | 3.5.1.25 | WP_009269484.1 or WP_065530453.1 or WP_065530410.1 or WP_065530150.1 or WP_065531948.1 | -
D-glucosamine-6-phosphate aminohydrolase (ketol isomerizing) | H2O + D-Glucosamine phosphate => NH3 + D-fructose-6-phosphate | cytosol | 3.5.99.6 | WP_065530280.1 or WP_065530193.1 or WP_008819160.1 or WP_065530407.1 | -
D-Glucosamine 1-phosphate 1,6-phosphomutase | D-Glucosamine1-phosphate <=> D-Glucosamine phosphate | cytosol | 5.4.2.10 | WP_065531978.1 | -
N-Acetyl-D-glucosamine 6-phosphate 2-epimerase | N-Acetyl-D-glucosamine 6-phosphate <=> N-Acetylmannosamine 6-phosphate | cytosol | 5.1.3.9 | WP_054343801.1 or WP_002607903.1 or WP_002607128.1 or WP_083745845.1 | -
ATP:N-acyl-D-mannosamine 6-phosphotransferase | N-Acetyl-D-mannosamine + ATP => N-Acetylmannosamine 6-phosphate + ADP + H+ | cytosol | 2.7.1.60 | WP_065530127.1 or WP_065530777.1 | -
UDP-N-acetylmuramate:NADP+ oxidoreductase | UDP-MurNAc + NADP <=> UDP-N-acetylglucosamine enolpyruvate + NADPH + H+ | cytosol | 1.1.1.158, 1.3.1.98 | WP_002610497.1 or WP_008817469.1 | -
Acetyl-CoA:D-glucosamine-1-phosphate N-acetyltransferase | D-Glucosamine1-phosphate + Acetyl-CoA => N-Acetyl-D-glucosamine1-phosphate + CoA + H+ | cytosol | 2.3.1.157 | WP_065530364.1 and WP_065530364.1 | -
UTP:N-acetyl-alpha-D-glucosamine-1-phosphate uridylyltransferase | UTP + N-Acetyl-D-glucosamine1-phosphate => PPi + UDP-N-acetylglucosamine | cytosol | 2.7.7.23 | WP_065530364.1 and WP_065530364.1 | -
Phosphoenolpyruvate:UDP-N-acetyl-D-glucosamine 1-carboxyvinyl-transferase | UDP-N-acetylglucosamine + Phosphoenolpyruvate => Phosphate + UDP-N-acetylglucosamine enolpyruvate | cytosol | 2.5.1.7 | WP_002606828.1 | -
UDP-N-acetyl-D-glucosamine 4-epimerase | UDP-N-acetylglucosamine => UDP-N-acetyl-D-galactosamine | cytosol | 5.1.3.2, 5.1.3.7 | - | -
UDP-N-acetyl-D-glucosamine 2-epimerase | UDP-N-acetylglucosamine => UDP-N-acetyl-D-mannosamine | cytosol | 5.1.3.14 | - | -

Genes: WP_009269484.1, WP_065530453.1, WP_065530410.1, WP_065530150.1, WP_065531948.1, WP_065530382.1, WP_065530127.1, WP_065530777.1, WP_065530280.1, WP_065530193.1, WP_008819160.1, WP_065530407.1, WP_054343801.1, WP_002607903.1, WP_002607128.1, WP_083745845.1, WP_002610497.1, WP_008817469.1, WP_002606828.1, WP_065530364.1, WP_065531978.1